One subsystem of 1234 (emmaatlls/git_repository_emma), a genome-scale metabolic model of an organism or community that the file does not name: 3 reactions and 2 genes.
The model file names no subsystems; reactions are grouped by the subsystem or pathway that their identifiers have in BiGG, VMH, KEGG or MetaCyc, so a group may be only a fragment of its pathway.

reaction | equation | compartment | EC | gene rule | PMID
ALDH_1 | H2O + (S)-Methylmalonate semialdehyde + NAD+ ⇌ 2 H+ + Methylmalonate + NADH | cytosol | - | - | -
GCDH | Glutaryl-CoA mitochondria ⇌ Crotonoyl-CoA + CO2 + H+ | cytosol | - | ECPGAH_02571 | -
OGDE1 | 2 Oxoadipate + Lipoamide + H+ → S-Glutaryldihydrolipoamide + CO2 | cytosol | - | ECPGAH_02132 | -

Genes: ECPGAH_02571, ECPGAH_02132

Subsystem: Lysine degradation